Histidine metabolism in an organism or community that the file does not name
Subsystem of 1496.3130.PATRIC.KEGGprot.bhi (csbl/cdifficile_diet_interactions), a genome-scale metabolic model of an organism or community that the file does not name. It holds 15 reactions and 21 genes.
The model file names no subsystems; reactions are grouped by the subsystem or pathway that their identifiers have in BiGG, VMH, KEGG or MetaCyc, so a group may be only a fragment of its pathway.
Identifiers like abi:Aboo_1291 are KEGG genes, often of other species, which seem to stand in for this genome's matching genes.

1. 4-imidazolone-5-propanoate amidohydrolase, EC 3.5.2.7
   4-Imidazolone-5-propanoate + H2O → N-Formimino-L-glutamate  (cytosol)
   Genes: abi:Aboo_1291 or tpk:JO40_03860

2. 5-Formiminotetrahydrofolate:L-glutamate N-formiminotransferase, EC 2.1.2.5
   5-Formiminotetrahydrofolate + L-Glutamate ⇌ Tetrahydrofolate + N-Formimino-L-glutamate  (cytosol)
   Genes: bbau:AEM51_01765

3. Phosphoribosyladenosine Triphosphate:Pyrophosphate Phosphoribosyltransferase, EC 2.4.2.17
   ATP + PRPP → PPi + H+ + Phosphoribosyl-ATP  (cytosol)
   Genes: cdf:CD630_15480 or cdc:CD196_1419

4. Phosphoribosyl-Atp Pyrophosphatase, EC 3.6.1.31
   Phosphoribosyl-ATP + H2O → Phosphoribosyl-AMP + PPi + 2 H+  (cytosol)
   Genes: cdf:CD630_15540

5. 1-(5-phospho-D-ribosyl)-AMP 1,6-hydrolase, EC 3.5.4.19
   H2O + Phosphoribosyl-AMP ⇌ phosphoribosylformiminoaicar-phosphate  (cytosol)
   Genes: cdf:CD630_15540

6. 1-(5-Phosphoribosyl)-5-[(5-Phosphoribosylamino)Methylideneamino]Imidazole-4-Carboxamide Ketol-Isomerase, EC 5.3.1.16
   phosphoribosylformiminoaicar-phosphate ⇌ phosphoribulosylformimino-AICAR-phosphate  (cytosol)
   Genes: cdf:CD630_15520

7. GLUTAMIDOTRANS-RXN, EC 2.4.2.-, 4.1.3.-, 4.3.2.10
   phosphoribulosylformimino-AICAR-phosphate + L-Glutamine → D-erythro-imidazol-glycerol-phosphate + L-Glutamate + H+ + AICAR  (cytosol)
   Genes: cdf:CD630_15510 or cdf:CD630_15530

8. 5-Amino-2-oxopentanoate:2-oxoglutarate aminotransferase, EC 2.6.1.9
   imidazole acetol-phosphate + L-Glutamate ⇌ 2-Oxoglutarate + L-histidinol-phosphate  (cytosol)
   Genes: cdf:CD630_15490 or tep:TepRe1_2041 or cdf:CD630_22000

9. HISTIDPHOS-RXN, EC 3.1.3.15
   L-histidinol-phosphate + H2O → L-Histidinol + Phosphate  (cytosol)
   Genes: cdf:CD630_21910 or pste:PSTEL_21570 or cdf:CD630_10690 or ert:EUR_24750 or meku:HUW50_06775 or cdf:CD630_07370

10. Histidinol dehydrogenase, EC 1.1.1.23
   NAD + L-Histidinol ⇌ NADH + H+ + L-Histidinal  (cytosol)
   Genes: cdf:CD630_15820

11. Histidinal dehydrogenase, EC 1.1.1.23
   L-Histidinal + H2O + NAD ⇌ L-Histidine + NADH + 2 H+  (cytosol)
   Genes: cdf:CD630_15820

12. L-Histidine Ammonia-Lyase (Urocanate-Forming), EC 4.3.1.3
   L-Histidine → Urocanate + NH3  (cytosol)

13. 4,5-Dihydro-4-oxo-5-imidazolepropanoate hydro-lyase, EC 4.2.1.49
   4-Imidazolone-5-propanoate ⇌ H2O + Urocanate  (cytosol)

14. D-erythro-1-(Imidazol-4-yl)glycerol 3-phosphate hydro-lyase, EC 4.2.1.19
   D-erythro-imidazol-glycerol-phosphate → H2O + imidazole acetol-phosphate  (cytosol)
   Genes: cdf:CD630_15500

15. Imidazole acetaldehyde:NAD+ oxidoreductase, EC 1.2.1.3
   Imidazole acetaldehyde + H2O + NAD ⇌ 4-Imidazoleacetate + NADH + 2 H+  (cytosol)
   Genes: cdf:CD630_22060